A KEGG organism pathway
Organism: Burkholderia mallei FMH 23344 (Prokaryotes > Bacteria > Betaproteobacteria > Burkholderia)
Genes are placed on KEGG's reference pathway by orthology. The organism may not use every step.

Genes
DM51_2153: NUDIX domain protein [K08311; EC 3.6.1.-]
DM51_309: ribonuclease, Rne/Rng family domain protein [K08300; EC 3.1.26.12]
eno (DM51_1376): phosphopyruvate hydratase [K01689; EC 4.2.1.11]
pnp (DM51_1512): polyribonucleotide nucleotidyltransferase [K00962; EC 2.7.7.8]
DM51_50: hypothetical protein [K11927; EC 5.6.2.7]
DM51_1590: DEAD/DEAH box helicase family protein [K11927; EC 5.6.2.7]
rnr (DM51_984): ribonuclease R [K12573; EC 3.1.13.1]
recQ (DM51_2272): ATP-dependent DNA helicase RecQ [K03654; EC 5.6.2.4]
rho (DM51_1080): transcription termination factor Rho [K03628]
dnaK (DM51_1968): chaperone protein DnaK [K04043]
groL (DM51_1671): chaperonin GroL [K04077; EC 5.6.1.7]
hfq (DM51_999): RNA chaperone Hfq [K03666]
hfq (DM51_1058): RNA chaperone Hfq [K03666]
ppk1 (DM51_554): polyphosphate kinase 1 [K00937; EC 2.7.4.1]
pcnB (DM51_1962): poly(A) polymerase family protein [K00970; EC 2.7.7.19]

This pathway is RNA degradation - Burkholderia mallei FMH 23344.
KEGG pathway bmaf03018
Class: Genetic Information Processing > Folding, sorting and degradation

The correct processing, quality control and turnover of cellular RNA molecules are critical to many aspects in the expression of genetic information. In eukaryotes, two major pathways of mRNA decay exist and both pathways are initiated by poly(A) shortening of the mRNA. In the 5' to 3' pathway, this is followed by decapping which then permits the 5' to 3' exonucleolytic degradation of transcripts. In the 3' to 5' pathway, the exosome, a large multisubunit complex, plays a key role. The exosome exists in archaeal cells, too. In bacteria, endoribonuclease E, a key enzyme involved in RNA decay and processing, organizes a protein complex called degradosome. RNase E or R interacts with the phosphate-dependent exoribonuclease polynucleotide phosphorylase, DEAD-box helicases, and additional factors in the RNA-degrading complex.
